Path2Models BMID000000140596: Propanoate metabolism
Organism: Olsenella uli (strain ATCC 49627 / DSM 7084 / CIP 109912 / JCM 12494 / VPI D76D-27C)
13 reactions and 13 genes.
The model assigns no subsystems; reactions are grouped by the KEGG pathway of their KEGG reaction, so a group may be only a fragment of its pathway. Arrows are two-way because the pipeline did not curate directions.

- CoA + acetoacetyl-CoA(4-) <=> 2 acetyl-CoA(4-) in the intracellular. Acetyl-CoA:acetyl-CoA C-acetyltransferase (EC 2.3.1.16, 2.3.1.9), encoded by OLSU_RS02585.
- CoA + 3-oxopropanoate + NAD(+) <=> NADH(2-) + CO(2) + acetyl-CoA(4-) in the intracellular. 3-Oxopropanoate:NAD+ oxidoreductase (decarboxylating, CoA-acetylating) (EC 1.2.1.-, 1.2.1.18, 1.2.1.27), encoded by OLSU_RS00920.
- CO(2) + acetyl-CoA(4-) + NADPH <=> CoA + 3-oxopropanoate + NADP(+) in the intracellular. 3-Oxopropanoate:NADP+ oxidoreductase (decarboxylating, CoA-acetylating) (EC 1.2.1.-, 1.2.1.18), encoded by OLSU_RS00920.
- H(+) + malonyl-CoA(5-) + NADPH <=> CoA + 3-oxopropanoate + NADP(+) in the intracellular. 3-oxopropanoate:NADP+ oxidoreductase (CoA-malonylating) (EC 1.2.1.-, 1.2.1.18, 1.2.1.75), encoded by OLSU_RS00920.
- CoA + NAD(+) + (S)-methylmalonate semialdehyde <=> NADH(2-) + CO(2) + propionyl-CoA(4-) in the intracellular. (S)-Methylmalonate semialdehyde:NAD+ oxidoreductase (CoA-propanoylating) (EC 1.2.1.27), encoded by OLSU_RS00920.
- H(+) + acetoacetate <=> CO(2) + acetone in the intracellular. Acetoacetate carboxy-lyase (acetone-forming) (EC 4.1.1.4), encoded by MetaCyc_GHMD_184_MONOMER.
- H(+) + NADH(2-) + (S)-lactaldehyde <=> propane-1,2-diol + NAD(+) in the intracellular. Propane-1,2-diol:NAD+ oxidoreductase (EC 1.1.1.77), encoded by fucO.
- H(+) + NADH(2-) + (R)-methylmalonyl-CoA(5-) <=> CoA + NAD(+) + (S)-methylmalonate semialdehyde in the intracellular. 3-Oxopropanoate:NAD+ oxidoreductase (decarboxylating, CoA-acetylating) (EC 1.2.1.18), encoded by OLSU_RS00920.
- H(+) + NADH(2-) + 2-oxobutanoate <=> 2-hydroxybutyrate + NAD(+) in the intracellular. 2-Hydroxybutyrate:NAD+ oxidoreductase (EC 1.1.1.27), encoded by OLSU_RS00240.
- H(+) + NADH(2-) + propanal <=> propan-1-ol + NAD(+) in the intracellular. Propane-1,3-diol:NAD+ 1-oxidoreductase (EC 1.1.1.1, 1.1.1.202), encoded by MetaCyc_GHMD_681_MONOMER or MetaCyc_GHMD_1309_MONOMER.
- CoA + propanoyl phosphate <=> propionyl-CoA(4-) + phosphate in the intracellular. propanoyl-CoA:phosphate propanoyltransferase (EC 2.3.1.8, 2.3.1.n10), encoded by pta.
- formate + propionyl-CoA(4-) <=> CoA + 2-oxobutanoate in the intracellular. propanoyl-CoA:formate C-propanoyltransferase (EC 2.3.1.54), encoded by OLSU_RS00640 or pflB or cutC or OLSU_RS06015.
- ATP + propionate <=> propanoyl phosphate + ADP in the intracellular. ATP:propanoate phosphotransferase (EC 2.7.2.1, 2.7.2.15), encoded by OLSU_RS04070.

Genes: OLSU_RS02585, OLSU_RS00920, fucO, pta, OLSU_RS00640, pflB, cutC, OLSU_RS06015, OLSU_RS04070, OLSU_RS00240, MetaCyc_GHMD_184_MONOMER, MetaCyc_GHMD_681_MONOMER, MetaCyc_GHMD_1309_MONOMER